A KEGG organism pathway
Organism: Listeria monocytogenes SLCC2755 (serotype 1/2b) (Prokaryotes > Bacteria > Bacilli > Listeria)
The steps and any description are KEGG's general ones. This genome's genes are matched to them by orthology.

## Genes
* dnaE (LMOSLCC2755_1582): DNA polymerase III, alpha subunit [K02337; EC 2.7.7.7]
* polC (LMOSLCC2755_1322): DNA polymerase III, alpha chain, Gram-positive type [K03763; EC 2.7.7.7]
* dnaX (LMOSLCC2755_2726): DNA polymerase III, gamma and tau subunits [K02343; EC 2.7.7.7]
* holB (LMOSLCC2755_0165): DNA polymerase III, delta subunit [K02341; EC 2.7.7.7]
* holA (LMOSLCC2755_1486): DNA polymerase III, delta subunit [K02340; EC 2.7.7.7]
* dnaN (LMOSLCC2755_0002): DNA polymerase III, beta subunit [K02338; EC 2.7.7.7]
* dnaC (LMOSLCC2755_0059): replicative DNA helicase [K02314; EC 5.6.2.3]
* dnaG (LMOSLCC2755_1460): DNA primase [K02316; EC 2.7.7.101]
* ssb-2 (LMOSLCC2755_2529): single-strand binding protein [K03111]
* ssb-1 (LMOSLCC2755_0050): single-strand binding protein [K03111]
* rnhA (LMOSLCC2755_1940): ribonuclease HI [K03469; EC 3.1.26.4]
* rnhB (LMOSLCC2755_1276): ribonuclease HII [K03470; EC 3.1.26.4]
* rnhC (LMOSLCC2755_1220): ribonuclease HIII [K03471; EC 3.1.26.4]
* polA (LMOSLCC2755_1573): DNA polymerase I [K02335; EC 2.7.7.7]
* ligA (LMOSLCC2755_1816): DNA ligase, NAD-dependent [K01972; EC 6.5.1.2]

The pathway described above: DNA replication - Listeria monocytogenes SLCC2755 (serotype 1/2b)
KEGG pathway lmw03030
Class: Genetic Information Processing > Replication and repair

A complex network of interacting proteins and enzymes is required for DNA replication. Generally, DNA replication follows a multistep enzymatic pathway. At the DNA replication fork, a DNA helicase (DnaB or MCM complex) precedes the DNA synthetic machinery and unwinds the duplex parental DNA in cooperation with the SSB or RPA. On the leading strand, replication occurs continuously in a 5 to 3 direction, whereas on the lagging strand, DNA replication occurs discontinuously by synthesis and joining of short Okazaki fragments. In prokaryotes, the leading strand replication apparatus consists of a DNA polymerase (pol III core), a sliding clamp (beta), and a clamp loader (gamma delta complex). The DNA primase (DnaG) is needed to form RNA primers. Normally, during replication of the lagging-strand DNA template, an RNA primer is removed either by an RNase H or by the 5 to 3 exonuclease activity of DNA pol I, and the DNA ligase joins the Okazaki fragments. In eukaryotes, three DNA polymerases (alpha, delta, and epsilon) have been identified. DNA primase forms a permanent complex with DNA polymerase alpha. PCNA and RFC function as a clamp and a clamp loader. FEN 1 and RNase H1 remove the RNA from the Okazaki fragments and DNA ligase I joins the DNA.
